starch biosynthesis in an organism or community that the file does not name
Subsystem of SRR22360817_bin.3 (ParkinsonLab/Chicken_microbiome), a genome-scale metabolic model of an organism or community that the file does not name. It holds 5 reactions and 1 gene.
The model file names no subsystems; reactions are grouped by the subsystem or pathway that their identifiers have in BiGG, VMH, KEGG or MetaCyc, so a group may be only a fragment of its pathway.

1. alpha-D-Glucose 1-phosphate 1,6-phosphomutase (rxn00704_c0), EC 5.4.2.2, 2.7.5.1
   Glucose-1-phosphate <-> D-glucose-6-phosphate  (cytosol)
   Genes: k141_109011_423_1985

2. D-Ribose 1,5-phosphomutase (rxn00778_c0), EC 5.4.2.2, 2.7.5.1
   Ribose 1-phosphate <-> ribose-5-phosphate  (cytosol)
   Genes: k141_109011_423_1985

3. alpha-D-Hexose 1-phosphate 1,6-phosphomutase (rxn02379_c0), EC 5.4.2.2, 2.7.5.1
   alpha-D-Hexose 1-phosphate <-> alpha-D-Hexose 6-phosphate  (cytosol)
   Genes: k141_109011_423_1985

4. alpha-D-glucose 1,6-phosphomutase (rxn12204_c0), EC 5.4.2.2, 2.7.5.1
   Glucose-1-phosphate <-> beta-D-Glucose 6-phosphate  (cytosol)
   Genes: k141_109011_423_1985

5. D-Ribose 1,5-phosphomutase (rxn15115_c0), EC 5.4.2.2, 2.7.5.1
   Ribose 1-phosphate <-> alpha-D-Ribose 5-phosphate  (cytosol)
   Genes: k141_109011_423_1985